One subsystem of reconC (gabrielatof/MCF7-Fn-MetabolicModel), a genome-scale metabolic model of Homo sapiens: 7 reactions and 7 genes.

1. serine C-palmitoyltransferase, EC 2.3.1.50
   H+ + L-serine + palmitoyl-CoA(4-) → CO2 + 3-dehydrosphinganinium(1+) + coenzyme A(4-)  (cytoplasm)
   Genes: SPTLC1 and SPTLC2 and SPTLC3

2. 3-Dehydrosphinganine reductase, EC 1.1.1.102
   H+ + NADPH(4-) + 3-dehydrosphinganinium(1+) → NADP(3-) + sphinganine(1+)  (cytoplasm)
   Genes: KDSR

3. dihydroceramide desaturase
   NADP(3-) + dihydroceramide → H+ + NADPH(4-) + N-acylsphingosine  (cytoplasm)
   Genes: DEGS1 or DEGS1 or DEGS2
   Evidence: PMID 9188692

4. Sphingomyelin synthase (homo sapiens)
   phosphatidylcholine + N-acylsphingosine + H+ → diglyceride + sphingomyelin d18:1(1+)  (cytoplasm)
   Genes: SGMS1
   Evidence: PMID 14685263

5. sphingomyelin deacylase
   H2O + sphingomyelin d18:1(1+) → fatty acid anion + sphingosylphosphocholine acid + H+  (cytoplasm)
   Evidence: PMID 12069827
   Note: limited details on mechanism, localization, etc. See PMID: 12069827 NJ

6. dihydrosphingosine N-acyltransferase
   sphinganine(1+) + fatty acyl-CoA → 5 H+ + coenzyme A(4-) + dihydroceramide  (cytoplasm)
   Note: CoA transfer not explicitly in rxn (accounted for in Rtotal rxn -> ARTF) NJ

7. dihydroceramide desaturase
   dihydroceramide + FAD → N-acylsphingosine + FADH2(2-)  (cytoplasm)
   Genes: DEGS1 or DEGS1 or DEGS2
   Evidence: PMID 9188692

Subsystem: Sphingolipid metabolism